One subsystem of iPSC_DA (opencobra/cobratoolbox), a genome-scale metabolic model of Homo sapiens: 10 reactions and 12 genes.

1. L-Alanine Transaminase, EC 2.6.1.2
   2-Oxoglutarate + L-Alanine <=> Pyruvate + L-Glutamate  (cytosol)
   Genes: (GPT) or (GPT2)

2. Glutamine Synthetase, EC 6.3.1.2
   Ammonium + ATP + L-Glutamate => H+ + ADP + Orthophosphate + L-Glutamine  (cytosol)
   Genes: (GLUL) or (LGSN)

3. Carbamoyl-Phosphate Synthase (Ammonia), Mitochondrial, EC 6.3.4.16, 6.3.5.5
   2 ATP + Bicarbonate + Ammonium => 2 H+ + 2 ADP + Orthophosphate + Carbamoyl Phosphate  (mitochondrion)
   Genes: (CPS1) or (CPS1)

4. Glutaminase, Mitochondrial, EC 1.4.1.13, 1.4.7.1, 3.5.1.2
   H2O + L-Glutamine => L-Glutamate + Ammonium  (mitochondrion)
   Genes: (GLS) or (GLS2) or (GLS2)

5. 4-Aminobutyrate Transaminase, Reversible, Mitochondrial, EC 2.6.1.19
   2-Oxoglutarate + 4-Aminobutanoate <=> L-Glutamate + Succinic Semialdehyde  (mitochondrion)
   Genes: (ABAT) or (ABAT)

6. Glutamate Dehydrogenase (NAD), Mitochondrial
   H2O + NAD+ + L-Glutamate <=> H+ + 2-Oxoglutarate + NADH + Ammonium  (mitochondrion)
   Genes: (GLUD2) or (GLUD1)

7. Glutamate Dehydrogenase (NADP), Mitochondrial, EC 1.4.1.13, 1.4.1.3, 1.4.1.4
   H2O + NADP+ + L-Glutamate <=> H+ + NADPH + 2-Oxoglutarate + Ammonium  (mitochondrion)
   Genes: (GLUD2) or (GLUD1)

8. Succinate-Semialdehyde:NAD+ Oxidoreductase
   H2O + NAD+ + Succinic Semialdehyde <=> 2 H+ + NADH + Succinate  (mitochondrion)
   Genes: ALDH5A1

9. Glutathione Oxidoreductase
   H+ + NADPH + Glutathione Disulfide (Oxidized Glutathione) => NADP+ + 2 Reduced Glutathione  (cytosol)
   Genes: GSR

10. Glutathione Oxidoreductase, EC 1.8.1.7
   H+ + NADPH + Glutathione Disulfide (Oxidized Glutathione) => NADP+ + 2 Reduced Glutathione  (mitochondrion)
   Genes: GSR

Subsystem: Glutamate metabolism